Biotin metabolism in an organism or community that the file does not name
Subsystem of v7_tac125_gg_growth_bounds (mdziurzynski/tac125_to_pytfa), a genome-scale metabolic model of an organism or community that the file does not name. It holds 5 reactions and 5 genes.
The model file names no subsystems; reactions are grouped by the subsystem or pathway that their identifiers have in BiGG, VMH, KEGG or MetaCyc, so a group may be only a fragment of its pathway.

1. 6-Carboxyhexanoyl-CoA:L-alanine C-carboxyhexanoyltransferase, EC 2.3.1.47
   L-Alanine + H+ + Pimeloyl-CoA ⇌ CoA + CO2 + 8-Amino-7-oxononanoate  (cytosol)
   Genes: PSHA_RS07885

2. S-Adenosyl-L-methionine:8-amino-7-oxononanoate aminotransferase, EC 2.6.1.62
   S-Adenosyl-L-methionine + 8-Amino-7-oxononanoate ⇌ 7-8-Diaminononanoate + S-Adenosyl-4-methylthio-2-oxobutanoate  (cytosol)
   Genes: PSHA_RS07895

3. 7,8-Diaminononanoate:carbon-dioxide cyclo-ligase, EC 6.3.3.3
   ATP + CO2 + 7-8-Diaminononanoate ⇌ ADP + Phosphate + 3 H+ + Dethiobiotin  (cytosol)
   Genes: PSHA_RS07875

4. dethiobiotin:sulfur sulfurtransferase, EC 2.8.1.6
   2 S-Adenosyl-L-methionine + 2 H+ + S + Dethiobiotin + 2 e- ⇌ 2 L-Methionine + BIOT + 2 5'-Deoxyadenosine  (cytosol)
   Genes: PSHA_RS07890

5. Biotin:CoA ligase (AMP-forming), EC 6.2.1.11
   PPi + Biotinyl-5-AMP → ATP + H+ + BIOT  (cytosol)
   Genes: GapFill